One subsystem of AGORA2 Blautia hydrogenotrophica DSM 10507, a genome-scale metabolic model of Blautia hydrogenotrophica DSM 10507, version 2.01: 3 reactions and 2 genes.

1. Dimethylallyltranstransferase, EC 2.5.1.1
   Dimethylallyl diphosphate + Isopentenyl diphosphate => Geranyl diphosphate + Diphosphate  (cytosol)
   Genes: 476272.5.peg.1562

2. Geranyltranstransferase, EC 2.5.1.10
   Geranyl diphosphate + Isopentenyl diphosphate => Farnesyl diphosphate + Diphosphate  (cytosol)
   Genes: 476272.5.peg.1562

3. Farnesyltranstransferase, EC 2.5.1.29
   Farnesyl diphosphate + Isopentenyl diphosphate => 2-trans,6-trans,10-trans-geranylgeranyl diphosphate(3-) + Diphosphate  (cytosol)
   Genes: 476272.5.peg.276

Genes: 476272.5.peg.1562, 476272.5.peg.276

Subsystem: Cholesterol metabolism